Pathway: Sulfur cycle - Geobacillus sp. Y412MC52
KEGG pathway gya01320
Organism: Geobacillus sp. Y412MC52 (Prokaryotes > Bacteria > Bacilli > Geobacillus)
Genes are placed on KEGG's reference pathway by orthology. The organism may not use every step.
Class: Pathway map

## Assimilatory sulfate reduction, sulfate => H2S (module M00176, complete in this genome)
1) Sulfate => Adenylyl sulfate. ATP + Sulfate <=> Diphosphate + Adenylyl sulfate (R00529, EC 2.7.7.4). Catalysed by sulfate adenylyltransferase: GYMC52_0413.
2) Adenylyl sulfate => 3'-Phosphoadenylyl sulfate. ATP + Adenylyl sulfate <=> ADP + 3'-Phosphoadenylyl sulfate (R00509, EC 2.7.1.25). Catalysed by adenylylsulfate kinase: GYMC52_0412.
3) 3'-Phosphoadenylyl sulfate => Sulfite. Thioredoxin + 3'-Phosphoadenylyl sulfate <=> Thioredoxin disulfide + Sulfite + Adenosine 3',5'-bisphosphate (R02021, EC 1.8.4.8). Catalysed by phosphoadenosine phosphosulfate reductase: GYMC52_0415.
4) Sulfite => Hydrogen sulfide. Hydrogen sulfide + 3 NADP+ + 3 H2O <=> Sulfite + 3 NADPH + 3 H+ (R00858, EC 1.8.1.2). Catalysed by sulfite reductase (NADPH) flavoprotein alpha-component: GYMC52_1328; sulfite reductase (NADPH) hemoprotein beta-component: GYMC52_1329.

## Further reactions
Hydrogen sulfide => L-Cysteine. O-Acetyl-L-serine + Hydrogen sulfide <=> L-Cysteine + Acetate (R00897, EC 2.5.1.47). Catalysed by cysteine synthase: GYMC52_0065, GYMC52_1489.

## Modules complete in this genome
Cysteine biosynthesis, serine => cysteine (M00021)
Assimilatory sulfate reduction, sulfate => H2S (M00176)
